Propanoate metabolism in Anaerostipes hadrus DSM 3319
Subsystem of AGORA 1.03 Anaerostipes hadrus DSM 3319, a genome-scale metabolic model of Anaerostipes hadrus DSM 3319. It holds 4 reactions and 8 genes.

reaction | equation | compartment | EC | gene rule | PMID
AACOAT: Acetoacetyl Coenzyme A:Acetate Coa-Transferase | acetoacetate + ATP + Coenzyme A => Acetoacetyl-CoA + AMP + Diphosphate | cytosol | 6.2.1.16 | g.32259.CDS.2540 and unknown gene | -
OBTFL: 2-Oxobutanoate formate lyase | 2-Oxobutanoate + Coenzyme A => Formate + Propanoyl-CoA | cytosol | 2.3.1, 2.3.1.54 | g.32259.CDS.2607 or g.32259.CDS.28 or g.32259.CDS.844 or g.32259.CDS.2282 or g.32259.CDS.748 | -
PTA2: Phosphate acetyltransferase | hydrogenphosphate + Propanoyl-CoA => Coenzyme A + Propanoyl phosphate | cytosol | 2.3.1.222, 2.3.1.8 | g.32259.CDS.654 | -
PPAKr: Propionate kinase | ADP + Propanoyl phosphate <=> ATP + propionate | cytosol | 2.7.2.15 | g.32259.CDS.466 | -

Genes: g.32259.CDS.2540, g.32259.CDS.2607, g.32259.CDS.28, g.32259.CDS.844, g.32259.CDS.2282, g.32259.CDS.748, g.32259.CDS.466, g.32259.CDS.654